EMBL GEMs Cardinium endosymbiont cEper1 of Encarsia pergandiella: Lysine biosynthesis
Organism: Cardinium endosymbiont cEper1 of Encarsia pergandiella
3 reactions and 1 gene.
The model file names no subsystems; reactions are grouped by the subsystem or pathway that their identifiers have in BiGG, VMH, KEGG or MetaCyc, so a group may be only a fragment of its pathway.

reaction | equation | compartment | EC | gene rule | PMID
THPAT: L-2,3,4,5-tetrahydrodipicolinate N2-acetyltransferase | Acetyl-CoA + H2O + 2,3,4,5-Tetrahydrodipicolinate -> CoA + N-Acetyl-L-2-amino-6-oxopimelate | cytosol | 2.3.1.89 | WP_014934363.1 | -
ADAPAT: E N-acetyl-L,L-diaminopimelate aminotransferase | L-Glutamate + N-Acetyl-L-2-amino-6-oxopimelate <-> 2-Oxoglutarate + N6-Acetyl-LL-2,6-diaminoheptanedioate | cytosol | 2.6.1.- | - | -
DAPDA: N-acetyl-L,L-diaminopimelate deacetylase | H2O + N6-Acetyl-LL-2,6-diaminoheptanedioate <-> LL-2,6-Diaminoheptanedioate + Acetate | cytosol | 3.5.1.47 | - | -